Glycolysis-Gluconeogenesis in an organism or community that the file does not name
Subsystem of iAO358 (areias03/tmCOM), a genome-scale metabolic model of an organism or community that the file does not name. It holds 24 reactions.

reaction | equation | compartment | EC | gene rule | PMID
xylM_5: xylM | maltose <=> beta-maltose | cytoplasm | - | - | -
xylM_4: xylM | lactose <=> beta-lactose | cytoplasm | - | - | -
xylM_3: xylM | L-arabinose <=> beta-L-arabinose | cytoplasm | - | - | -
xylM_2: xylM | D-xylose <=> beta-D-xylose | cytoplasm | - | - | -
pgmB_1: pgmB | beta-D-glucose 1-phosphate <=> beta-D-glucose 6-phosphate | cytoplasm | - | - | -
bglA_1: bglA | H2O + 6-phospho-beta-D-glucoside-(1,4)-D-glucose => D-glucose 6-phosphate + D-glucose | cytoplasm | - | - | -
glk_1: glk | ATP + D-glucose => ADP + D-glucose 6-phosphate | cytoplasm | - | - | -
pgiA_1: pgiA | D-glucose 6-phosphate <=> D-fructose 6-phosphate | cytoplasm | - | - | -
pfk_1: pfk | ATP + D-fructose 6-phosphate => D-fructose 1,6-bisphosphate + ADP | cytoplasm | - | - | -
fbp_1: fbp | D-fructose 1,6-bisphosphate + H2O => D-fructose 6-phosphate + phosphate | cytoplasm | - | - | -
fbaA_1: fbaA | D-fructose 1,6-bisphosphate <=> glycerone phosphate + D-glyceraldehyde 3-phosphate | cytoplasm | - | - | -
gapB_1: gapB | D-glyceraldehyde 3-phosphate + NAD(+) + phosphate <=> H(+) + NADH + 3-phospho-D-glyceroyl phosphate | cytoplasm | - | - | -
pgk_1: pgk | ADP + 3-phospho-D-glyceroyl phosphate <=> ATP + 3-phospho-D-glycerate | cytoplasm | - | - | -
yrjI_1: yrjI | 3-phospho-D-glycerate <=> 2-phospho-D-glycerate | cytoplasm | - | - | -
yjhF_1: yjhF | 3-phospho-D-glycerate <=> 2-phospho-D-glycerate | cytoplasm | - | - | -
enoA_1: enoA | 2-phospho-D-glycerate <=> H2O + phosphoenolpyruvate | cytoplasm | - | - | -
enoB_1: enoB | 2-phospho-D-glycerate <=> H2O + phosphoenolpyruvate | cytoplasm | - | - | -
pyk_1: pyk | ADP + phosphoenolpyruvate => pyruvate + ATP | cytoplasm | - | - | -
pmg_1: pmg | 3-phospho-D-glycerate <=> 2-phospho-D-glycerate | cytoplasm | - | - | -
gapA_1: gapA | D-glyceraldehyde 3-phosphate + NAD(+) + phosphate <=> H(+) + NADH + 3-phospho-D-glyceroyl phosphate | cytoplasm | - | - | -
tpiA_1: tpiA | glycerone phosphate <=> D-glyceraldehyde 3-phosphate | cytoplasm | - | - | -
xylM_1: xylM | D-glucose <=> beta-D-glucose | cytoplasm | - | - | -
bglA_3: bglA | arbutin 6-phosphate + H2O => hydroquinone + beta-D-glucose 6-phosphate | cytoplasm | - | - | -
bglA_2: bglA | H2O + salicin 6-phosphate => 2-(hydroxymethyl)phenol + beta-D-glucose 6-phosphate | cytoplasm | - | - | -